Tuberculosis - Mycobacterium tuberculosis CCDC5079
KEGG pathway mte05152
Organism: Mycobacterium tuberculosis CCDC5079 (Prokaryotes > Bacteria > Actinomycetota > Mycobacterium)
Genes are placed on KEGG's reference pathway by orthology. The organism may not use every step.
Class: Human Diseases > Infectious disease: bacterial

Tuberculosis, or TB, is an infectious disease caused by Mycobacterium tuberculosis. One third of the world's population is thought to be infected with TB. About 90% of those infected result in latent infections, and about 10% of latent infections develop active diseases when their immune system is impaired due to the age, other diseases such as AIDS or exposure to immunosuppressive drugs. TB is transmitted through the air and primarily attacks the lungs, then it can spread by the circulatory system to other parts of body. Once TB bacilli have entered the host by the respiratory route and infected macrophages in the lungs, they interfere with phagosomal maturation, antigen presentation, apoptosis and host immune system to establish persistent or latent infection.

Interactions and regulation (reference wiring, genes placed by orthology)
* CCDC5079_3058 [sapM] inhibits 1-Phosphatidyl-1D-myo-inositol 3-phosphate by dephosphorylation.

Genes
* CCDC5079_3548: hypothetical protein [K14952]
* CCDC5079_3492: lipoprotein antigen precursor LPQH [K14953]
* CCDC5079_1310: lipoprotein [K14954]
* CCDC5079_1173: lipoprotein lprA [K14955]
* CCDC5079_0857: phosphate ABC transporter, phosphate-binding protein [K02040]
* CCDC5079_0861: phosphate ABC transporter, phosphate-binding protein [K02040]
* CCDC5079_0863: phosphate ABC transporter, phosphate-binding protein [K02040]
* CCDC5079_0326: molecular chaperone DnaK [K04043]
* CCDC5079_3163: chaperonin GroEL [K04077; EC 5.6.1.7]
* CCDC5079_0411: chaperonin GroEL [K04077; EC 5.6.1.7]
* CCDC5079_3190: putative ESAT-6 like protein ESXT [K14956]
* CCDC5079_3191: esat-6 like protein esxU [K14956]
* CCDC5079_3603: culture filtrate antigen esxB (cfp10) [K14956]
* CCDC5079_3620: ESAT-6 like protein EsxD [K14956]
* CCDC5079_3632: hypothetical protein [K14956]
* CCDC5079_2772: secreted antigen, putative [K14956]
* CCDC5079_2776: PE family protein [K14956]
* CCDC5079_3058: acid phosphatase [K21302; EC 3.1.3.64]
* CCDC5079_0384: serine/threonine-protein kinase pknG [K14949; EC 2.7.11.1]
